EMBL GEMs Bacteroides fragilis YCH46: Threonine and Lysine Metabolism
Organism: Bacteroides fragilis YCH46
13 reactions and 13 genes.
The model file names no subsystems; reactions are grouped by the subsystem or pathway that their identifiers have in BiGG, VMH, KEGG or MetaCyc, so a group may be only a fragment of its pathway.

- L-Aspartate + ATP <-> 4-Phospho-L-aspartate + ADP in the cytosol. Aspartate kinase (EC 2.7.2.4), encoded by YP_097891.1 or YP_100330.1.
- L-Aspartate 4-semialdehyde + NADP+ + Phosphate <-> 4-Phospho-L-aspartate + H+ + NADPH in the cytosol. Aspartate-semialdehyde dehydrogenase (EC 1.2.1.11), encoded by YP_097727.1.
- L-Allo-threonine + NADP+ <-> L-2-Amino-3-oxobutanoate + H+ + NADPH in the cytosol. L-allo-threonine dehydrogenase (EC 1.1.1.381), encoded by YP_098943.1.
- L-Homoserine + NADP+ <-> L-Aspartate 4-semialdehyde + H+ + NADPH in the cytosol. Homoserine dehydrogenase (NADPH) (EC 1.1.1.3), encoded by YP_097891.1.
- L-Aspartate 4-semialdehyde + Pyruvate -> 2,3-Dihydrodipicolinate + H+ + 2 H2O in the cytosol. Dihydrodipicolinate synthase, encoded by YP_099687.1.
- 2,3-Dihydrodipicolinate + H+ + NADPH -> NADP+ + 2,3,4,5-Tetrahydrodipicolinate in the cytosol. Dihydrodipicolinate reductase (NADPH) (EC 1.3.1.26), encoded by YP_097465.1.
- H2O + Succinyl-CoA + 2,3,4,5-Tetrahydrodipicolinate -> CoA + N-Succinyl-2-L-amino-6-oxoheptanedioate in the cytosol. Tetrahydrodipicolinate succinylase (EC 2.3.1.117), encoded by YP_098395.1 or YP_099947.1.
- 2-Oxoglutarate + N-Succinyl-LL-2,6-diaminoheptanedioate <-> L-Glutamate + N-Succinyl-2-L-amino-6-oxoheptanedioate in the cytosol. Succinyldiaminopimelate transaminase (EC 2.6.1.17), encoded by YP_101219.1.
- ATP + L-Homoserine -> ADP + H+ + O-Phospho-L-homoserine in the cytosol. Homoserine kinase (EC 2.7.1.39), no gene assigned.
- H2O + O-Phospho-L-homoserine -> Phosphate + L-Threonine in the cytosol. Threonine synthase (EC 4.2.3.1), encoded by YP_097893.1.
- H2O + N-Succinyl-LL-2,6-diaminoheptanedioate -> LL-2,6-Diaminoheptanedioate + Succinate in the cytosol. Succinyl-diaminopimelate desuccinylase (EC 3.5.1.18), encoded by YP_097655.1.
- LL-2,6-Diaminoheptanedioate <-> Meso-2,6-Diaminoheptanedioate in the cytosol. Diaminopimelate epimerase (EC 5.1.1.7), encoded by YP_099926.1.
- Meso-2,6-Diaminoheptanedioate + H+ -> CO2 + L-Lysine in the cytosol. Diaminopimelate decarboxylase (EC 4.1.1.20), encoded by YP_100329.1.